# Carbon fixation in photosynthetic organisms - Wolbachia endosymbiont of Cimex lectularius
KEGG pathway wcl00710
Organism: Wolbachia endosymbiont of Cimex lectularius (Prokaryotes > Bacteria > Alphaproteobacteria > Wolbachia)
Derived from the reference map by orthology, which does not show that the pathway is active here.
Class: Metabolism > Energy metabolism

[CAM (Crassulacean acid metabolism), light (module M00169, complete in this genome)]
(1) (S)-Malate <=> Pyruvate + CO2. (S)-Malate + NADP+ <=> Pyruvate + CO2 + NADPH + H+ (R00216, EC 1.1.1.40). Catalysed by malate dehydrogenase (oxaloacetate-decarboxylating)(NADP+): maeB (WCLE_006470).
(2) Pyruvate => Phosphoenolpyruvate. ATP + Pyruvate + Orthophosphate <=> AMP + Phosphoenolpyruvate + Diphosphate (R00206, EC 2.7.9.1). Catalysed by pyruvate, orthophosphate dikinase: ppdK (WCLE_003350).

[Reductive pentose phosphate cycle (Calvin cycle) (module M00165, partly present)]
(1) CO2 + D-Ribulose 1,5-bisphosphate => 3-Phospho-D-glycerate. Reaction R00024. No gene is listed for this step.
(2) 3-Phospho-D-glycerate => 3-Phospho-D-glyceroyl phosphate. ATP + 3-Phospho-D-glycerate <=> ADP + 3-Phospho-D-glyceroyl phosphate (R01512, EC 2.7.2.3). Catalysed by phosphoglycerate kinase: pgk (WCLE_005530).
(3) 3-Phospho-D-glyceroyl phosphate => D-Glyceraldehyde 3-phosphate. D-Glyceraldehyde 3-phosphate + Orthophosphate + NAD+ <=> 3-Phospho-D-glyceroyl phosphate + NADH + H+ (R01061, EC 1.2.1.12). Catalysed by glyceraldehyde 3-phosphate dehydrogenase (phosphorylating): gap (WCLE_003940).
(4) D-Glyceraldehyde 3-phosphate <=> Glycerone phosphate (R01015, EC 5.3.1.1). Catalysed by triosephosphate isomerase (TIM): tpiA (WCLE_005750).
(5) D-Glyceraldehyde 3-phosphate + Glycerone phosphate => D-Fructose 1,6-bisphosphate. D-Fructose 1,6-bisphosphate <=> Glycerone phosphate + D-Glyceraldehyde 3-phosphate (R01068, EC 4.1.2.13). Catalysed by fructose-bisphosphate aldolase, class I: fbaB (WCLE_008790).
(6) D-Fructose 1,6-bisphosphate => D-Fructose 6-phosphate. D-Fructose 1,6-bisphosphate + H2O <=> D-Fructose 6-phosphate + Orthophosphate (R00762, EC 3.1.3.11). Catalysed by fructose-1,6-bisphosphatase II: glpX (WCLE_003290).
(7) D-Fructose 6-phosphate + D-Glyceraldehyde 3-phosphate <=> D-Erythrose 4-phosphate + D-Xylulose 5-phosphate (R01067, EC 2.2.1.1). Catalysed by transketolase: tkt (WCLE_007140).
(8) D-Erythrose 4-phosphate + Glycerone phosphate => Sedoheptulose 1,7-bisphosphate. Sedoheptulose 1,7-bisphosphate <=> Glycerone phosphate + D-Erythrose 4-phosphate (R01829, EC 4.1.2.13). Catalysed by fructose-bisphosphate aldolase, class I: fbaB.
(9) From the product of step 7: D-Erythrose 4-phosphate + D-Fructose 6-phosphate => Sedoheptulose 7-phosphate + D-Glyceraldehyde 3-phosphate. Sedoheptulose 7-phosphate + D-Glyceraldehyde 3-phosphate <=> D-Erythrose 4-phosphate + D-Fructose 6-phosphate (R08575, EC 2.2.1.2). Catalysed by transaldolase: tal (WCLE_005990).
(10) From the product of step 8: Sedoheptulose 1,7-bisphosphate => Sedoheptulose 7-phosphate. Reaction R01845. No gene is listed for this step.
(11) Sedoheptulose 7-phosphate + D-Glyceraldehyde 3-phosphate <=> D-Ribose 5-phosphate + D-Xylulose 5-phosphate (R01641, EC 2.2.1.1). Catalysed by transketolase: tkt.
(12) D-Ribose 5-phosphate => D-Ribulose 5-phosphate. Reaction R01056. No gene is listed for this step.
(13) From the product of step 11: D-Xylulose 5-phosphate => D-Ribulose 5-phosphate. D-Ribulose 5-phosphate <=> D-Xylulose 5-phosphate (R01529, EC 5.1.3.1). Catalysed by ribulose-phosphate 3-epimerase: rpe (WCLE_011390).
(14) D-Ribulose 5-phosphate => D-Ribulose 1,5-bisphosphate. Reaction R01523. No gene is listed for this step.

[Further reactions]
Oxaloacetate => (S)-Malate. (S)-Malate + NAD+ <=> Oxaloacetate + NADH + H+ (R00342, EC 1.1.1.37). Catalysed by malate dehydrogenase: mdh (WCLE_005380).

[Modules complete in this genome]
CAM (Crassulacean acid metabolism), light (M00169)
